Steroid hormone biosynthesis in Butyrivibrio crossotus (metagenomic species pangenome msp_0206)
Subsystem of Gut microbiome atlas model msp_0206, a genome-scale metabolic model of Butyrivibrio crossotus (metagenomic species pangenome msp_0206). It holds 7 reactions.
The model file names no subsystems; reactions are grouped by the subsystem or pathway that their identifiers have in BiGG, VMH, KEGG or MetaCyc, so a group may be only a fragment of its pathway.

- H2O + Estrone 3-sulfate => Sulfate + H+ + Estrone in the cytosol. Estrone 3-sulfate sulfohydrolase (EC 3.1.6.1), no gene assigned.
- S-Adenosyl-L-methionine + 2-Hydroxyestrone => S-Adenosyl-homocysteine + H+ + 2-Methoxyestrone in the cytosol. rxn03258 (EC 2.1.1.6), no gene assigned.
- S-Adenosyl-L-methionine + 2-OH-Estradiol => S-Adenosyl-homocysteine + H+ + 2-Methoxyestradiol-17beta in the cytosol. rxn03260 (EC 2.1.1.-), no gene assigned.
- NADH + H+ + Urocortisone => NAD + Cortolone in the cytosol. Cortolone:NAD+ oxidoreductase (EC 1.1.1.53), no gene assigned.
- NADH + H+ + Urocortisol => NAD + Cortol in the cytosol. Cortol:NAD+ oxidoreductase (EC 1.1.1.53), no gene assigned.
- NADH + H+ + 5beta-Pregnane-3alpha,21-diol-11,20-dione => NAD + 3alpha,20alpha,21-Trihydroxy-5beta-pregnane-11-one in the cytosol. 3alpha,20alpha,21-Trihydroxy-5beta-pregnane-11-one:NAD+ (EC 1.1.1.53), no gene assigned.
- NADH + H+ + 3alpha-Hydroxy-5beta-pregnane-20-one => NAD + Diol in the cytosol. Pregnanediol:NAD+ oxidoreductase (EC 1.1.1.53), no gene assigned.